AGORA 1.03 Staphylococcus pasteuri SP1: ROS detoxification
Organism: Staphylococcus pasteuri SP1
3 reactions and 7 genes.

1. Superoxide Dismutase, EC 1.15.1.1
   2 H+ + 2 superoxide -> Hydrogen peroxide + O2  (cytosol)
   Genes: g.208650.CDS.794 or g.208650.CDS.794

2. hydrogen peroxide reductase (thioredoxin), EC 1.11.1.15, 1.11.1.16
   Hydrogen peroxide + Reduced thioredoxin -> 2 H2O + Oxidized thioredoxin  (cytosol)
   Genes: g.208650.CDS.1056 or g.208650.CDS.2212 or g.208650.CDS.1504 or g.208650.CDS.2232 or g.208650.CDS.524

3. Hydrogen-Peroxide:Hydrogen-Peroxide Oxidoreductase Ec:1.11.1.6
   2 Hydrogen peroxide -> 2 H2O + O2  (cytosol)
   Genes: g.208650.CDS.2233 or g.208650.CDS.2233

Genes: g.208650.CDS.794, g.208650.CDS.1056, g.208650.CDS.2212, g.208650.CDS.1504, g.208650.CDS.2232, g.208650.CDS.524, g.208650.CDS.2233